EMBL GEMs Dialister invisus DSM 15470: PHAs Metabolism
Organism: Dialister invisus DSM 15470
4 reactions.
The model file names no subsystems; reactions are grouped by the subsystem or pathway that their identifiers have in BiGG, VMH, KEGG or MetaCyc, so a group may be only a fragment of its pathway.

reaction | equation | compartment | EC | gene rule | PMID
3 Hydroxyacyl ACPCoA Transacylase | (R)-3-Hydroxydecanoyl-[acyl-carrier protein] + CoA <-> Acyl carrier protein + (R)-Hydroxydecanoyl-CoA | cytosol | - | - | -
3 Hydroxyacyl ACPCoA Transacylase | (R)-3-Hydroxyoctanoyl-[acyl-carrier protein] + CoA <-> Acyl carrier protein + (R)-Hydroxyoctanoyl-CoA | cytosol | - | - | -
3R  3 Hydroxyacyl CoANADP oxidoreductase | 3-Oxooctanoyl-CoA + H+ + NADPH <-> NADP+ + (R)-Hydroxyoctanoyl-CoA | cytosol | 1.1.1.36 | - | -
3R  3 Hydroxyacyl CoANADP oxidoreductase | 3-Oxodecanoyl-CoA + H+ + NADPH <-> NADP+ + (R)-Hydroxydecanoyl-CoA | cytosol | 1.1.1.36 | - | -